Reactions with no subsystem in an organism or community that the file does not name (part 11 of 12)
Subsystem of The Consensus Genome-Scale Metabolic Model of Yeast (ModelSEED/ModelSEEDDatabase), a genome-scale metabolic model of an organism or community that the file does not name. It holds 1897 reactions and 416 genes.

- cardiolipin (1-16:1, 2-18:1, 3-18:1, 4-16:1) [mitochondrial membrane] -> 1.40191 cardiolipin backbone [mitochondrial membrane] + 0.508826 C16:1 chain [cytoplasm] + 0.564934 C18:1 chain [cytoplasm]. cardiolipin (1-16:1, 2-18:1, 3-18:1, 4-16:1) [mitochondrial membrane] SLIME rxn, no gene assigned. pseudo-reaction part of the SLIMEr formalism (PR #112); units in mg/gDWh
- cardiolipin (1-16:1, 2-18:1, 3-16:0, 4-18:1) [mitochondrial membrane] -> 1.40594 cardiolipin backbone [mitochondrial membrane] + 0.256429 C16:0 chain [cytoplasm] + 0.254413 C16:1 chain [cytoplasm] + 0.564934 C18:1 chain [cytoplasm]. cardiolipin (1-16:1, 2-18:1, 3-16:0, 4-18:1) [mitochondrial membrane] SLIME rxn, no gene assigned. pseudo-reaction part of the SLIMEr formalism (PR #112); units in mg/gDWh
- cardiolipin (1-16:1, 2-18:1, 3-16:1, 4-18:1) [mitochondrial membrane] -> 1.40191 cardiolipin backbone [mitochondrial membrane] + 0.508826 C16:1 chain [cytoplasm] + 0.564934 C18:1 chain [cytoplasm]. cardiolipin (1-16:1, 2-18:1, 3-16:1, 4-18:1) [mitochondrial membrane] SLIME rxn, no gene assigned. pseudo-reaction part of the SLIMEr formalism (PR #112); units in mg/gDWh
- cardiolipin (1-18:1, 2-18:1, 3-16:0, 4-16:1) [mitochondrial membrane] -> 1.40594 cardiolipin backbone [mitochondrial membrane] + 0.256429 C16:0 chain [cytoplasm] + 0.254413 C16:1 chain [cytoplasm] + 0.564934 C18:1 chain [cytoplasm]. cardiolipin (1-18:1, 2-18:1, 3-16:0, 4-16:1) [mitochondrial membrane] SLIME rxn, no gene assigned. pseudo-reaction part of the SLIMEr formalism (PR #112); units in mg/gDWh
- cardiolipin (1-18:1, 2-18:1, 3-16:1, 4-16:1) [mitochondrial membrane] -> 1.40191 cardiolipin backbone [mitochondrial membrane] + 0.508826 C16:1 chain [cytoplasm] + 0.564934 C18:1 chain [cytoplasm]. cardiolipin (1-18:1, 2-18:1, 3-16:1, 4-16:1) [mitochondrial membrane] SLIME rxn, no gene assigned. pseudo-reaction part of the SLIMEr formalism (PR #112); units in mg/gDWh
- cardiolipin (1-18:1, 2-18:1, 3-18:0, 4-16:1) [mitochondrial membrane] -> 1.434 cardiolipin backbone [mitochondrial membrane] + 0.254413 C16:1 chain [cytoplasm] + 0.284483 C18:0 chain [cytoplasm] + 0.564934 C18:1 chain [cytoplasm]. cardiolipin (1-18:1, 2-18:1, 3-18:0, 4-16:1) [mitochondrial membrane] SLIME rxn, no gene assigned. pseudo-reaction part of the SLIMEr formalism (PR #112); units in mg/gDWh
- cardiolipin (1-18:1, 2-18:1, 3-18:1, 4-16:1) [mitochondrial membrane] -> 1.42997 cardiolipin backbone [mitochondrial membrane] + 0.254413 C16:1 chain [cytoplasm] + 0.8474 C18:1 chain [cytoplasm]. cardiolipin (1-18:1, 2-18:1, 3-18:1, 4-16:1) [mitochondrial membrane] SLIME rxn, no gene assigned. pseudo-reaction part of the SLIMEr formalism (PR #112); units in mg/gDWh
- cardiolipin (1-18:1, 2-18:1, 3-16:0, 4-18:1) [mitochondrial membrane] -> 1.434 cardiolipin backbone [mitochondrial membrane] + 0.256429 C16:0 chain [cytoplasm] + 0.8474 C18:1 chain [cytoplasm]. cardiolipin (1-18:1, 2-18:1, 3-16:0, 4-18:1) [mitochondrial membrane] SLIME rxn, no gene assigned. pseudo-reaction part of the SLIMEr formalism (PR #112); units in mg/gDWh
- cardiolipin (1-18:1, 2-18:1, 3-16:1, 4-18:1) [mitochondrial membrane] -> 1.42997 cardiolipin backbone [mitochondrial membrane] + 0.254413 C16:1 chain [cytoplasm] + 0.8474 C18:1 chain [cytoplasm]. cardiolipin (1-18:1, 2-18:1, 3-16:1, 4-18:1) [mitochondrial membrane] SLIME rxn, no gene assigned. pseudo-reaction part of the SLIMEr formalism (PR #112); units in mg/gDWh
- cardiolipin (1-16:0, 2-16:1, 3-18:1, 4-18:1) [mitochondrial membrane] -> 1.40393 cardiolipin backbone [mitochondrial membrane] + 0.256429 C16:0 chain [cytoplasm] + 0.254413 C16:1 chain [cytoplasm] + 0.564934 C18:1 chain [cytoplasm]. cardiolipin (1-16:0, 2-16:1, 3-18:1, 4-18:1) [mitochondrial membrane] SLIME rxn, no gene assigned. pseudo-reaction part of the SLIMEr formalism (PR #112); units in mg/gDWh
- cardiolipin (1-16:1, 2-16:1, 3-18:1, 4-18:1) [mitochondrial membrane] -> 1.40191 cardiolipin backbone [mitochondrial membrane] + 0.508826 C16:1 chain [cytoplasm] + 0.564934 C18:1 chain [cytoplasm]. cardiolipin (1-16:1, 2-16:1, 3-18:1, 4-18:1) [mitochondrial membrane] SLIME rxn, no gene assigned. pseudo-reaction part of the SLIMEr formalism (PR #112); units in mg/gDWh
- cardiolipin (1-18:0, 2-16:1, 3-18:1, 4-18:1) [mitochondrial membrane] -> 1.43198 cardiolipin backbone [mitochondrial membrane] + 0.254413 C16:1 chain [cytoplasm] + 0.284483 C18:0 chain [cytoplasm] + 0.564934 C18:1 chain [cytoplasm]. cardiolipin (1-18:0, 2-16:1, 3-18:1, 4-18:1) [mitochondrial membrane] SLIME rxn, no gene assigned. pseudo-reaction part of the SLIMEr formalism (PR #112); units in mg/gDWh
- cardiolipin (1-18:1, 2-16:1, 3-18:1, 4-18:1) [mitochondrial membrane] -> 1.42997 cardiolipin backbone [mitochondrial membrane] + 0.254413 C16:1 chain [cytoplasm] + 0.8474 C18:1 chain [cytoplasm]. cardiolipin (1-18:1, 2-16:1, 3-18:1, 4-18:1) [mitochondrial membrane] SLIME rxn, no gene assigned. pseudo-reaction part of the SLIMEr formalism (PR #112); units in mg/gDWh
- cardiolipin (1-16:0, 2-18:1, 3-18:1, 4-18:1) [mitochondrial membrane] -> 1.43198 cardiolipin backbone [mitochondrial membrane] + 0.256429 C16:0 chain [cytoplasm] + 0.8474 C18:1 chain [cytoplasm]. cardiolipin (1-16:0, 2-18:1, 3-18:1, 4-18:1) [mitochondrial membrane] SLIME rxn, no gene assigned. pseudo-reaction part of the SLIMEr formalism (PR #112); units in mg/gDWh
- cardiolipin (1-16:1, 2-18:1, 3-18:1, 4-18:1) [mitochondrial membrane] -> 1.42997 cardiolipin backbone [mitochondrial membrane] + 0.254413 C16:1 chain [cytoplasm] + 0.8474 C18:1 chain [cytoplasm]. cardiolipin (1-16:1, 2-18:1, 3-18:1, 4-18:1) [mitochondrial membrane] SLIME rxn, no gene assigned. pseudo-reaction part of the SLIMEr formalism (PR #112); units in mg/gDWh
- Cytochrome c <-> ferroheme b + Apocytochrome c in the mitochondrion. Cytochrome c apocytochrome-c-lyase (EC 4.4.1.17, 4.4.1.-), encoded by COBRAProtein975 [CYC3] or COBRAProtein976 [CYT2]. added after new annotation (PR #142)
- (R)-acetoin + NAD <-> H+ + NADH + diacetyl in the cytoplasm. (R)-Acetoin:NAD+ oxidoreductase (EC 1.1.1.303), encoded by COBRAProtein977 [BDH2]. added after new annotation (PR #142)
- H2O + ADP-D-ribose 1''-phosphate <-> phosphate + ADP-ribose in the cytoplasm. ADP-ribose 1''-phosphate phosphatase (EC 3.1.3.84) (EC 3.2.2.-) ([Protein ADP-ribosylglutamate] hydrolase), encoded by COBRAProtein981 [POA1] or COBRAProtein982 [YMR087W]. added after new annotation (PR #142)
- H2O + ADP-ribose <-> AMP + 2 H+ + D-ribofuranose 5-phosphate in the cytoplasm. ADP-ribose pyrophosphatase (EC 3.6.1.13) (ADP-ribose diphosphatase) (ADP-ribose phosphohydrolase) (Adenosine diphosphoribose pyrophosphatase) (ADPR-PPase), encoded by COBRAProtein986 [YSA1]. added after new annotation (PR #142)
- ADP-ribose [cytoplasm] <-> ADP-ribose [nucleus]. ADP-ribose transport, no gene assigned. added after Gapfilling (PR #185); MNXR95481
- ATP + CoA + Oxalate <-> AMP + diphosphate + Oxalyl-CoA in the peroxisome. oxalate:CoA ligase (AMP-forming) (EC 6.-.-.-), encoded by COBRAProtein989 [PCS60]. added after new annotation (PR #142)
- ATP [cytoplasm] + H2O [cytoplasm] + cadmium(2+) [cytoplasm] -> ADP [cytoplasm] + H+ [cytoplasm] + phosphate [cytoplasm] + cadmium(2+) [extracellular]. P-type cation-transporting ATPase (EC 3.6.3.3) (Cadmium resistance protein 2) (Cadmium-translocating P-type ATPase) (Cd(2+)-exporting ATPase), encoded by COBRAProtein995 [PCA1]. added after new annotation (PR #142)
- cholesterol [endoplasmic reticulum] <-> cholesterol [endoplasmic reticulum membrane]. Probable ATP-dependent permease, encoded by COBRAProtein997 [ADP1]. added after new annotation (PR #142)
- NAD + 3-chlorobenzyl alcohol <-> H+ + NADH + 3-chlorobenzaldehyde in the cytoplasm. Putative aryl-alcohol dehydrogenase AAD3 (EC 1.1.1.-), encoded by COBRAProtein998 [AAD3] or COBRAProtein999 [AAD4] or COBRAProtein1000 [AAD10] or COBRAProtein1001 [AAD14] or COBRAProtein1002 [AAD15] or COBRAProtein1003 [YPL088W]. added after new annotation (PR #142)
- NAD + 3-hydroxybenzyl alcohol <-> H+ + NADH + 3-hydroxybenzaldehyde in the cytoplasm. Putative aryl-alcohol dehydrogenase AAD3 (EC 1.1.1.-), encoded by COBRAProtein998 [AAD3] or COBRAProtein999 [AAD4] or COBRAProtein1000 [AAD10] or COBRAProtein1001 [AAD14] or COBRAProtein1002 [AAD15] or COBRAProtein1003 [YPL088W]. added after new annotation (PR #142)
- NAD + 3-methylbenzyl alcohol <-> H+ + NADH + 3-methylbenzaldehyde in the cytoplasm. Putative aryl-alcohol dehydrogenase AAD3 (EC 1.1.1.-), encoded by COBRAProtein998 [AAD3] or COBRAProtein999 [AAD4] or COBRAProtein1000 [AAD10] or COBRAProtein1001 [AAD14] or COBRAProtein1002 [AAD15] or COBRAProtein1003 [YPL088W]. added after new annotation (PR #142)
- NAD + 4-isopropylbenzyl alcohol <-> H+ + NADH + p-cumic aldehyde in the cytoplasm. Putative aryl-alcohol dehydrogenase AAD3 (EC 1.1.1.-), encoded by COBRAProtein998 [AAD3] or COBRAProtein999 [AAD4] or COBRAProtein1000 [AAD10] or COBRAProtein1001 [AAD14] or COBRAProtein1002 [AAD15] or COBRAProtein1003 [YPL088W]. added after new annotation (PR #142)
- NAD + 4-methylbenzyl alcohol <-> H+ + NADH + 4-methylbenzaldehyde in the cytoplasm. Putative aryl-alcohol dehydrogenase AAD3 (EC 1.1.1.-), encoded by COBRAProtein998 [AAD3] or COBRAProtein999 [AAD4] or COBRAProtein1000 [AAD10] or COBRAProtein1001 [AAD14] or COBRAProtein1002 [AAD15] or COBRAProtein1003 [YPL088W]. added after new annotation (PR #142)
- NAD + benzyl alcohol <-> H+ + NADH + benzaldehyde in the cytoplasm. Benzyl alcohol:NAD+ oxidoreductase (EC 1.1.1.-), encoded by COBRAProtein998 [AAD3] or COBRAProtein999 [AAD4] or COBRAProtein1000 [AAD10] or COBRAProtein1001 [AAD14] or COBRAProtein1002 [AAD15] or COBRAProtein1003 [YPL088W]. added after new annotation (PR #142)
- NAD + Mannitol <-> D-fructose + H+ + NADH in the cytoplasm. D-Mannitol:NAD+ 2-oxidoreductase (EC 1.1.1.-), encoded by COBRAProtein1005 [DSF1] or COBRAProtein1006 [MAN2]. added after new annotation (PR #142)
- D-fructose [cytoplasm] <-> D-fructose [vacuole]. Probable metabolite transport protein YBR241C, encoded by COBRAProtein944 [YBR241C] or COBRAProtein945 [VPS73]. added after new annotation (PR #142)
- ATP + D-fructose -> ADP + H+ + beta-D-Fructose 6-phosphate in the cytoplasm. ATP:D-fructose 6-phosphotransferase (EC 2.7.1.1), encoded by COBRAProtein935 [YLR446W]. added after new annotation (PR #142)
- ATP + beta-D-Fructose 6-phosphate -> ADP + beta-D-fructose 2,6-bisphosphate + H+ in the cytoplasm. ATP:D-fructose-6-phosphate 2-phosphotransferase (EC 2.7.1.105, 3.1.3.46), encoded by COBRAProtein934 [YLR345W]. added after new annotation (PR #142)
- H2O + sucrose <-> D-fructose + D-glucose in the cytoplasm. sucrose glucohydrolase (EC 3.2.1.10), encoded by COBRAProtein1109 [IMA2]. added after new annotation (PR #142)
- D-glucose [cytoplasm] <-> D-glucose [vacuole]. glucose transport, vacuolar, encoded by COBRAProtein944 [YBR241C] or COBRAProtein945 [VPS73].
- ATP + D-glucose -> ADP + D-glucose 6-phosphate in the cytoplasm. ATP:D-glucose 6-phosphotransferase (EC 2.7.1.1), encoded by COBRAProtein1059 [EMI2]. added after new annotation (PR #142)
- D-glucose 6-phosphate [extracellular] <-> D-glucose 6-phosphate [cytoplasm]. D-glucose 6-phosphate transport, no gene assigned. added after the Biolog update (PR #149); bigg:EX_g6p_e;D-glucose 6-phosphate_P Source
- H2O + Isomaltose <-> D-glucose + alpha-D-Glucose in the cytoplasm. Isomaltose 6-alpha-D-glucanohydrolase (EC 3.2.1.10), encoded by COBRAProtein1109 [IMA2]. added after new annotation (PR #142)
- 2 H2O + Dextrin <-> 2 D-glucose in the cytoplasm. Dextrin 6-alpha-D-glucanohydrolase (EC 3.2.1.10), encoded by COBRAProtein1109 [IMA2]. added after new annotation (PR #142)
- H2O + methyl alpha-D-glucopyranoside <-> D-glucose + methanol in the cytoplasm. beta-glucosidase (methyl-alpha-D-glucoside) (EC 3.2.1.21), no gene assigned. added after the Biolog update (PR #149); seed:rxn09978;methyl alpha-D-glucopyranoside_C Source
- methanol [cytoplasm] -> methanol [extracellular]. Methanol diffusion, no gene assigned. added after the Biolog update (PR #149); rhea:34871;methyl alpha-D-glucopyranoside_C Source
- ATP + alpha-D-Glucose -> ADP + H+ + alpha-D-Glucose 6-phosphate in the cytoplasm. ATP:alpha-D-glucose 6-phosphotransferase (EC 2.7.1.1), encoded by COBRAProtein935 [YLR446W]. added after new annotation (PR #142)
- alpha-D-Glucose 6-phosphate <-> beta-D-Glucose 6-phosphate in the cytoplasm. alpha-D-Glucose 6-phosphate ketol-isomerase (EC 5.1.3.15), encoded by COBRAProtein1101 [YMR099C]. added after new annotation (PR #142)
- H2O + Starch <-> 2 alpha-D-Glucose in the cytoplasm. Oligo-1,6-glucosidase IMA2 (EC 3.2.1.10) (Alpha-glucosidase) (Isomaltase 2), encoded by COBRAProtein1109 [IMA2]. added after new annotation (PR #142)
- 4a-Hydroxytetrahydrobiopterin <-> H2O + Dihydrobiopterin in the mitochondrion. 4a-hydroxytetrahydrobiopterin hydro-lyase (EC 4.2.1.96), encoded by COBRAProtein1011 [YHL018W]. added after new annotation (PR #142)
- 2 H+ + 2 superoxide <-> hydrogen peroxide + oxygen in the mitochondrion. superoxide:superoxide oxidoreductase (EC 1.15.1.1), encoded by COBRAProtein1012 [SOD2]. added after new annotation (PR #142)
- H2O + 2-deoxy-D-glucose 6-phosphate <-> phosphate + 2-deoxy-D-glucose in the cytoplasm. 2-Deoxy-D-glucose 6-phosphate phosphohydrolase (EC 3.1.3.68), encoded by COBRAProtein1013 [DOG2] or COBRAProtein1014 [DOG1]. added after new annotation (PR #142)
- Zn(2+) [mitochondrion] <-> Zn(2+) [vacuole]. Zinc transporter YKE4, encoded by COBRAProtein1020 [ZRC1] or COBRAProtein1021 [COT1]. added after new annotation (PR #142)
- NADH + 2 Ferricytochrome b5 <-> H+ + NAD + 2 Ferrocytochrome b5 in the endoplasmic reticulum. NADH:ferricytochrome-b5 oxidoreductase (EC 1.6.2.2), encoded by COBRAProtein1022 [CBR1] or COBRAProtein1023 [PGA3]. added after new annotation (PR #142)
- NADH + 2 Ferricytochrome b5 <-> H+ + NAD + 2 Ferrocytochrome b5 in the mitochondrion. NADH-cytochrome b5 reductase 1 (EC 1.6.2.2) (Microsomal cytochrome b reductase) (P35), encoded by COBRAProtein1022 [CBR1] or COBRAProtein1024 [MCR1] or COBRAProtein1023 [PGA3]. added after new annotation (PR #142)
- glutathione + RX <-> HX + R-S-glutathione in the mitochondrion. Glutathione S-transferase 1 (EC 2.5.1.18) (GST-I), encoded by COBRAProtein1029 [GTT2]. added after new annotation (PR #142)
- Threo-3-hydroxy-L-aspartate <-> ammonium + oxaloacetate in the cytoplasm. threo-3-hydroxy-L-aspartate ammonia-lyase (EC 4.3.1.16), encoded by COBRAProtein1033 [SRY1]. added after new annotation (PR #142)
- H+ [cytoplasm] + oxaloacetate [cytoplasm] -> H+ [mitochondrion] + oxaloacetate [mitochondrion]. oxaloacetate transport, encoded by COBRAProtein537 [OAC1].
- oxaloacetate [cytoplasm] <-> oxaloacetate [extracellular]. oxaloacetate transport, no gene assigned.
- H+ + oxaloacetate -> CO2 + pyruvate in the cytoplasm. oxaloacetate carboxy-lyase (pyruvate-forming) (EC 4.1.3.17, 4.1.1.3), encoded by COBRAProtein1007 [YER010C]. added after new annotation (PR #142)
- 3-oxalomalate(3-) <-> glyoxylate + oxaloacetate in the cytoplasm. 3-oxalomalate glyoxylate-lyase (oxaloacetate-forming) (EC 4.1.3.13), no gene assigned. added after the Biolog update (PR #149); rhea:22032;3-oxalomalate(3-)_C Source
- glyoxylate [cytoplasm] <-> glyoxylate [extracellular]. glyoxylate transport, encoded by COBRAProtein1140 [AQR1].
- glyoxylate [cytoplasm] <-> glyoxylate [peroxisome]. glyoxylate transport, no gene assigned.
- NAD + glycolate <-> glyoxylate + H+ + NADH in the cytoplasm. Glycolate:NAD+ oxidoreductase (EC 1.1.1.26), encoded by COBRAProtein1107 [GOR1]. added after new annotation (PR #142)
- 2-hydroxyglutarate <-> glyoxylate + 3 H+ + propionyl-CoA in the cytoplasm. seed:rxn00681, no gene assigned. metabolites observed in metabolomics data (PR #156)
- glyoxylate + H2O + propionyl-CoA -> CoA + H+ + (2R,3S)-3-methylmalate in the cytoplasm. malate/beta-methylmalate synthase (EC 2.3.3.-), no gene assigned. metabolites observed in metabolomics data (PR #156)
- NAD + (2R,3S)-3-methylmalate -> 2-oxobutanoate + CO2 + NADH in the cytoplasm. (2R,3S)-3-methylmalate:NAD+ oxidoreductase (EC 1.1.1.-, 1.1.1.85), no gene assigned. metabolites observed in metabolomics data (PR #156)
- ATP [cytoplasm] + H2O [cytoplasm] + propionyl-CoA [cytoplasm] -> ADP [mitochondrion] + H+ [mitochondrion] + phosphate [mitochondrion] + propionyl-CoA [mitochondrion]. propionyl-CoA transport, no gene assigned. added after Gapfilling (PR #185); MNXR106312
- RX + glutathione <-> HX + R-S-glutathione in the peroxisome. Glutathione S-transferase omega-like 2 (EC 2.5.1.18) (Extracellular mutant protein 4) (Glutathione-dependent dehydroascorbate reductase) (EC 1.8.5.1), encoded by COBRAProtein1034 [GTO1]. added after new annotation (PR #142)
- 2 glutathione + dehydroascorbate <-> glutathione disulfide + ascorbate in the peroxisome. Glutathione S-transferase omega-like 2 (EC 2.5.1.18) (Extracellular mutant protein 4) (Glutathione-dependent dehydroascorbate reductase) (EC 1.8.5.1), encoded by COBRAProtein1034 [GTO1]. added after new annotation (PR #142)
- H2O + 4-nitrophenyl phosphate <-> H+ + phosphate + 4-nitrophenol in the cytoplasm. 4-nitrophenyl phosphate phosphohydrolase (EC 3.1.3.41), encoded by COBRAProtein1042 [PHO13]. added after new annotation (PR #142)
- ATP + alpha-D-Galactose -> ADP + alpha-D-galactose 1-phosphate + H+ in the cytoplasm. ATP:alpha-D-galactose 1-phosphotransferase, encoded by COBRAProtein1043 [GAL3]. added after new annotation (PR #142)
- H2O + 3-hydroxy-2-methylpropanoyl-CoA <-> CoA + H+ + 3-hydroxy-2-methylpropanoate in the mitochondrion. 3-Hydroxy-2-methylpropanoyl-CoA hydrolase (EC 3.1.2.4), encoded by COBRAProtein1044 [EHD3]. added after new annotation (PR #142)
- ATP [cytoplasm] + H2O [cytoplasm] + sodium [cytoplasm] -> ADP [cytoplasm] + H+ [cytoplasm] + phosphate [cytoplasm] + sodium [extracellular]. Sodium transport ATPase 5 (EC 3.6.3.7), encoded by COBRAProtein1045 [ENA5] or COBRAProtein1046 [ENA2] or COBRAProtein1047 [ENA1]. added after new annotation (PR #142)
- ATP [cytoplasm] + H2O [cytoplasm] + sterols [extracellular] <-> ADP [cytoplasm] + H+ [cytoplasm] + phosphate [cytoplasm] + sterols [cytoplasm]. Broad-range acid phosphatase DET1 (EC 3.1.3.-) (Decreased ergosterol transport protein 1), encoded by COBRAProtein1048 [DET1] or COBRAProtein1049 [YOL075C]. added after new annotation (PR #142)
- H2O + 2-Phenylacetamide <-> ammonium + phenylacetic acid in the cytoplasm. 2-phenylacetamide amidohydrolase (EC 3.5.1.4), encoded by COBRAProtein968 [AMD2]. added after new annotation (PR #142)
- H+ + phenylacetic acid -> 4-hydroxyphenyl acetate in the cytoplasm. R06790, no gene assigned. metabolites observed in metabolomics data (PR #156)
- H2O + (Indol-3-yl)acetamide <-> ammonium + indole-3-acetate in the cytoplasm. Indole-3-acetamide amidohydrolase (EC 3.5.1.4), encoded by COBRAProtein968 [AMD2]. added after new annotation (PR #142)
- indole-3-acetate [cytoplasm] <-> indole-3-acetate [mitochondrion]. indole-3-acetate transport, no gene assigned.
- H2O + Monocarboxylic acid amide <-> ammonium + Carboxylate in the cytoplasm. Monocarboxylic acid amide amidohydrolase (EC 3.5.1.4), encoded by COBRAProtein968 [AMD2]. added after new annotation (PR #142)
- ammonium + Acrylic acid <-> H2O + Acrylamide in the cytoplasm. Probable amidase (EC 3.5.1.4), encoded by COBRAProtein968 [AMD2]. added after new annotation (PR #142)
- H2O + Benzamide <-> ammonium + Benzoate in the cytoplasm. Acylamide aminohydrolase (EC 3.5.1.4), encoded by COBRAProtein968 [AMD2]. added after new annotation (PR #142)
- UDP-N-acetyl-alpha-D-glucosamine + 1-phosphatidyl-1D-myo-inositol <-> H+ + UDP + G00143 in the endoplasmic reticulum. Phosphatidylinositol N-acetylglucosaminyltransferase subunit GPI19 (GPI-GlcNAc transferase complex subunit GPI19) (GPI-GnT subunit GPI19) (EC 2.4.1.198), encoded by COBRAProtein1053 [GPI19] and COBRAProtein1054 [GPI1] and COBRAProtein1055 [GPI15] and COBRAProtein1056 [GPI2] and COBRAProtein1058 [SPT14] and COBRAProtein1057 [ERI1]. added after new annotation (PR #142)
- GDP-alpha-D-mannose + G00003 <-> H+ + GDP + G00004 in the endoplasmic reticulum. Alpha-1,3/1,6-mannosyltransferase ALG2 (EC 2.4.1.132) (EC 2.4.1.257) (Asparagine-linked glycosylation protein 2) (GDP-Man:Man(1)GlcNAc(2)-PP-Dol alpha-1,3-mannosyltransferase) (GDP-Man:Man(1)GlcNAc(2)-PP-dolichol mannosyltransferase) (GDP-Man:Man(2)GlcNAc(2)-PP-Dol alpha-1,6-mannosyltransferase), encoded by COBRAProtein1070 [ALG2]. added after new annotation (PR #142)
- GDP-alpha-D-mannose + G00004 <-> H+ + GDP + G00005 in the endoplasmic reticulum. GDP-D-mannose:D-Man-alpha-(1->3)-D-Man-beta-(1->4)-D-GlcNAc-beta-(1->4)-D-GlcNAc-diphosphodolichol alpha-6-mannosyltransferase (EC 2.4.1.132, 2.4.1.257), encoded by COBRAProtein1070 [ALG2]. added after new annotation (PR #142)
- 2 GDP-alpha-D-mannose + G00005 <-> 2 H+ + 2 GDP + G10526 in the endoplasmic reticulum. GDP-mannose:glycolipid 1,2-alpha-D-mannosyltransferase (EC 2.4.1.131), encoded by COBRAProtein1104 [ALG11]. added after new annotation (PR #142)
- 2 GDP-alpha-D-mannose + G10526 <-> 2 H+ + 2 GDP + G00006 in the endoplasmic reticulum. GDP-mannose:glycolipid 1,2-alpha-D-mannosyltransferase (EC 2.4.1.131), encoded by COBRAProtein1104 [ALG11]. added after new annotation (PR #142)
- H2O + 2-O-(6-phospho-alpha-D-mannosyl)-D-glycerate -> D-mannose 6-phosphate + D-Glycerate in the vacuole. 2-O-(6-phospho-alpha-D-mannosyl)-D-glycerate 6-phosphomannohydrolase (EC 3.2.1.24), encoded by COBRAProtein1071 [AMS1]. added after new annotation (PR #142)
- D-mannose 6-phosphate [cytoplasm] <-> D-mannose 6-phosphate [vacuole]. D-mannose 6-phosphate transport, no gene assigned. added after Gapfilling (PR #185); MNXR101385
- H2O + alpha-D-mannoside -> alpha-D-mannopyranose + non glycosylated sugar acceptor in the vacuole. Alpha-mannosidase (EC 3.2.1.24) (Alpha-D-mannoside mannohydrolase), encoded by COBRAProtein1071 [AMS1]. added after new annotation (PR #142)
- NADH + 2 oxygen + 2 nitric oxide -> H+ + NAD + 2 nitrate in the cytoplasm. nitric oxide, NADPH2:oxygen oxidoreductase (EC 1.14.12.17), encoded by COBRAProtein1079 [YHB1]. added after new annotation (PR #142)
- NADPH + 2 oxygen + 2 nitric oxide -> H+ + NADP(+) + 2 nitrate in the cytoplasm. Flavohemoprotein (EC 1.14.12.17) (Flavohemoglobin) (Hemoglobin-like protein) (Nitric oxide dioxygenase) (NO oxygenase) (NOD), encoded by COBRAProtein1079 [YHB1]. added after new annotation (PR #142)
- ATP + H+ + (R)-Lipoate -> diphosphate + Lipoyl-AMP in the cytoplasm. Putative lipoate-protein ligase A (EC 6.3.1.20) (Altered inheritance rate of mitochondria protein 22), encoded by COBRAProtein1080 [AIM22]. added after new annotation (PR #142)
- ATP + (R)-Lipoate + Apoprotein -> AMP + diphosphate + Protein N6-(lipoyl)lysine in the cytoplasm. [lipoyl-carrier protein]-L-lysine:lipoate ligase (AMP-forming) (EC 6.3.1.20), encoded by COBRAProtein1080 [AIM22]. added after new annotation (PR #142)
- H2O + ribonucleoside 5'-triphosphate -> diphosphate + H+ + ribonucleoside 5'-phosphate in the cytoplasm. nucleoside-triphosphate diphosphohydrolase (EC 3.6.1.9), encoded by COBRAProtein931 [HAM1]. added after new annotation (PR #142)
- H2O + 2'-deoxyribonucleoside 5'-triphosphate <-> diphosphate + H+ + 2'-deoxyribonucleoside 5'-phosphate in the cytoplasm. Inosine triphosphate pyrophosphatase (ITPase) (Inosine triphosphatase) (EC 3.6.1.9) (Hydroxylaminopurine sensitivity protein 1) (Non-canonical purine NTP pyrophosphatase) (Non-standard purine NTP pyrophosphatase) (Nucleoside-triphosphate diphosphatase) (Nucleoside-triphosphate pyrophosphatase) (NTPase), encoded by COBRAProtein931 [HAM1]. added after new annotation (PR #142)
- 2 H+ + 2 superoxide <-> hydrogen peroxide + oxygen in the cytoplasm. superoxide:superoxide oxidoreductase (EC 1.15.1.1), encoded by COBRAProtein1084 [SOD1]. added after new annotation (PR #142)
- Acyl-CoA + 1-acyl-sn-glycerol 3-phosphate <-> CoA + 1,2-diacyl-sn-glycerol 3-phosphate in the endoplasmic reticulum. acyl-CoA:sn-glycerol-3-phosphate 1-O-acyltransferase (EC 2.3.1.51), encoded by COBRAProtein1096 [ICT1] or COBRAProtein1097 [LOA1]. added after new annotation (PR #142)
- ammonium + ATP + Peptide diphthine -> AMP + diphosphate + H+ + Peptide diphthamide in the cytoplasm. diphthine:ammonia ligase (AMP-forming) (EC 6.3.1.14), encoded by COBRAProtein1098 [DPH6]. added after new annotation (PR #142)
- H+ + H2O + 8-oxo-dGTP <-> diphosphate + 8-oxo-dGMP in the peroxisome. 8-oxo-dGTP diphosphohydrolase (EC 3.6.1.55), encoded by COBRAProtein1099 [PCD1]. added after new annotation (PR #142)
- ATP + beta-D-Glucose -> ADP + H+ + beta-D-Glucose 6-phosphate in the cytoplasm. ATP:beta-D-glucose 6-phosphotransferase (EC 2.7.1.1), encoded by COBRAProtein935 [YLR446W]. added after new annotation (PR #142)
- ATP + beta-D-Fructose -> ADP + H+ + beta-D-Fructose 6-phosphate in the cytoplasm. ATP:D-fructose 6-phosphotransferase (EC 2.7.1.1), encoded by COBRAProtein935 [YLR446W]. added after new annotation (PR #142)
- D-glyceraldehyde + H2O + NAD <-> 2 H+ + NADH + D-Glycerate in the cytoplasm. D-Glyceraldehyde:NAD+ oxidoreductase (EC 1.2.1.3), encoded by COBRAProtein937 [HFD1]. added after new annotation (PR #142)
- H2O + indol-3-ylacetaldehyde + NAD -> 2 H+ + indole-3-acetate + NADH in the cytoplasm. Indole-3-acetaldehyde:NAD+ oxidoreductase (EC 1.2.1.3), encoded by COBRAProtein937 [HFD1]. added after new annotation (PR #142)
- H2O + NAD + 2-Propynal <-> 2 H+ + NADH + Propynoate in the cytoplasm. 2-Propyn-1-al:NAD+ oxidoreductase (EC 1.2.1.3), encoded by COBRAProtein937 [HFD1]. added after new annotation (PR #142)
- 2 H2O + NAD + D-Glucuronolactone <-> 3 H+ + NADH + D-Glucarate in the cytoplasm. D-Glucuronolactone:NAD+ oxidoreductase (EC 1.2.1.3), encoded by COBRAProtein937 [HFD1]. added after new annotation (PR #142)
- H2O + NAD + 4-Trimethylammoniobutanal <-> H+ + NADH + 4-Trimethylammoniobutanoate in the cytoplasm. 4-Trimethylammoniobutanal:NAD+ 1-oxidoreductase; 4-Trimethylammoniobutanal:NAD+ oxidoreductase (EC 1.2.1.3), encoded by COBRAProtein937 [HFD1]. added after new annotation (PR #142)
- H2O + NAD + (S)-Methylmalonate semialdehyde <-> 2 H+ + NADH + Methylmalonate in the cytoplasm. (S)-Methylmalonate semialdehyde:NAD+ oxidoreductase (EC 1.2.1.3), encoded by COBRAProtein937 [HFD1]. added after new annotation (PR #142)
- H2O + NAD + Imidazole-4-acetaldehyde <-> H+ + NADH + Imidazole-4-acetate in the cytoplasm. Imidazole acetaldehyde:NAD+ oxidoreductase (EC 1.2.1.3), encoded by COBRAProtein937 [HFD1]. added after new annotation (PR #142)
- H2O + NAD + 3alpha,7alpha-Dihydroxy-5beta-cholestan-26-al <-> 2 H+ + NADH + 3alpha,7alpha-Dihydroxy-5beta-cholestanate in the cytoplasm. 3alpha,7alpha-Dihydroxy-5beta-cholestan-26-al:NAD+ oxidoreductase (EC 1.2.1.3), encoded by COBRAProtein937 [HFD1]. added after new annotation (PR #142)
- H2O + NAD + 5-Hydroxyindoleacetaldehyde <-> H+ + NADH + 5-Hydroxyindoleacetate in the cytoplasm. 5-Hydroxyindoleacetaldehyde:NAD+ oxidoreductase (EC 1.2.1.3), encoded by COBRAProtein937 [HFD1]. added after new annotation (PR #142)
- H2O + NAD + N4-Acetylaminobutanal <-> 2 H+ + NADH + 4-Acetamidobutanoate in the cytoplasm. N4-Acetylaminobutanal:NAD+ oxidoreductase (EC 1.2.1.3), encoded by COBRAProtein937 [HFD1]. added after new annotation (PR #142)
- H2O + trans-3-Chloroallyl aldehyde <-> 2 H+ + trans-3-Chloroacrylic acid in the cytoplasm. Fatty aldehyde dehydrogenase HFD1 (EC 1.2.1.3), encoded by COBRAProtein937 [HFD1]. added after new annotation (PR #142)
- H2O + cis-3-Chloroallyl aldehyde <-> 2 H+ + cis-3-Chloroacrylic acid in the cytoplasm. Fatty aldehyde dehydrogenase HFD1 (EC 1.2.1.3), encoded by COBRAProtein937 [HFD1]. added after new annotation (PR #142)
- H2O + NAD + Chloroacetaldehyde <-> H+ + NADH + Chloroacetic acid in the cytoplasm. Chloroacetaldehyde:NAD+ oxidoreductase (EC 1.2.1.3), encoded by COBRAProtein937 [HFD1]. added after new annotation (PR #142)
- H2O + NAD + Perillyl aldehyde <-> H+ + NADH + Perillic acid in the cytoplasm. Aldehyde:NAD+ oxidoreductase (EC 1.2.1.3), encoded by COBRAProtein937 [HFD1]. added after new annotation (PR #142)
- H2O + NAD + 2-trans,6-trans-Farnesal <-> H+ + NADH + Farnesoic acid in the cytoplasm. farnesal:NAD+ oxidoreductase (EC 1.2.1.3), encoded by COBRAProtein937 [HFD1]. added after new annotation (PR #142)
- H2O [endoplasmic reticulum membrane] + ATP [endoplasmic reticulum membrane] + phospholipid [endoplasmic reticulum membrane] -> H+ [endoplasmic reticulum membrane] + phosphate [endoplasmic reticulum membrane] + phospholipid [Golgi membrane] + ADP [endoplasmic reticulum membrane]. Probable phospholipid-transporting ATPase DNF3 (EC 3.6.3.1) (Aminophospholipid translocase) (APT) (Phospholipid translocase) (PLT), encoded by COBRAProtein1102 [DNF3]. added after new annotation (PR #142)
- H2O + 1-oleoyl-sn-glycerol -> glycerol + H+ + oleate in the cytoplasm. Putative esterase YMR210W (EC 3.1.1.-), encoded by COBRAProtein1103 [MGL2]. added after new annotation (PR #142)
- S-sulfanyl-[L-cysteine desulfurase] + [disordered-form [Fe-S] cluster scaffold protein] -> S-sulfanyl-[cysteine desulfurase]-[disordered-form scaffold protein] complex in the mitochondrion. Iron sulfur cluster assembly protein 2, mitochondrial (Iron sulfur cluster scaffold protein 2), encoded by COBRAProtein1114 [ISU2] or COBRAProtein1115 [ISU1]. added after new annotation (PR #142)
- chitin + H2O <-> N-Acetyl-D-glucosamine in the cytoplasm. [1,4-(N-Acetyl-beta-D-glucosaminyl)]n glycanohydrolase (EC 3.2.1.14), encoded by COBRAProtein1124 [CTS2] or COBRAProtein1125 [CTS1]. added after new annotation (PR #142)
- H2O + polyphosphate <-> H+ + 2 phosphate in the cytoplasm. Polyphosphate phosphohydrolase (EC 3.6.1.10, 3.6.1.-, 3.6.1.11), encoded by COBRAProtein1128 [PPX1] or COBRAProtein1127 [PPN1]. added after new annotation (PR #142)
- ATP [mitochondrion] + H2O [mitochondrion] + porphyrin [mitochondrion] <-> ADP [mitochondrion] + H+ [mitochondrion] + phosphate [mitochondrion] + porphyrin [cytoplasm]. Iron-sulfur clusters transporter ATM1, mitochondrial, encoded by COBRAProtein1131 [ATM1]. added after new annotation (PR #142)
- UDP-N-acetyl-alpha-D-glucosamine [endoplasmic reticulum] <-> UDP-N-acetyl-alpha-D-glucosamine [Golgi]. UDP-N-acetylglucosamine transporter YEA4, encoded by COBRAProtein1132 [YEA4]. added after new annotation (PR #142)
- UDP-N-acetyl-alpha-D-glucosamine [cytoplasm] <-> UDP-N-acetyl-alpha-D-glucosamine [Golgi]. UDP-N-acetyl-alpha-D-glucosamine transport, no gene assigned. added after Gapfilling (PR #185); MNXR105021
- glycerol 2-phosphate(2-) [extracellular] <-> glycerol 2-phosphate(2-) [cytoplasm]. glycerol 2-phosphate(2-) transport, no gene assigned. added after the Biolog update (PR #149); bigg:EX_glyc2p_e;glycerol 2-phosphate(2-)_P Source
- H2O + glycerol 2-phosphate(2-) -> glycerol + phosphate in the cytoplasm. Glycerol-2-phosphate phosphohydrolase (EC 3.1.3.19), no gene assigned. added after the Biolog update (PR #149); rhea:13105;glycerol 2-phosphate(2-)_P Source
- H+ [extracellular] + O-phospho-L-threonine [extracellular] <-> H+ [cytoplasm] + O-phospho-L-threonine [cytoplasm]. L-Threonine phosphate transport in via proton symport, no gene assigned. added after the Biolog update (PR #149); seed:rxn11407;O-phospho-L-threonine_P Source
- H2O + O-phospho-L-threonine -> L-threonine + phosphate in the cytoplasm. acid phosphatase / phosphotransferase (EC 3.1.3.-), no gene assigned. added after the Biolog update (PR #149); rhea:30579;O-phospho-L-threonine_P Source
- H+ [extracellular] + guanosine 2'-monophosphate [extracellular] <-> H+ [cytoplasm] + guanosine 2'-monophosphate [cytoplasm]. Guanosine transport via proton symport, no gene assigned. added after the Biolog update (PR #149); guanosine 2'-monophosphate_P Source
- H2O + guanosine 2'-monophosphate -> guanosine + phosphate in the cytoplasm. alkaline phosphatase (EC 3.1.3.-), no gene assigned. added after the Biolog update (PR #149); metacyc:RXN-14512;guanosine 2'-monophosphate_P Source
- H+ [extracellular] + 3'-GMP [extracellular] <-> H+ [cytoplasm] + 3'-GMP [cytoplasm]. Guanosine transport via proton symport(for 3'-GMP), no gene assigned. added after the Biolog update (PR #149); 3'-GMP_P Source
- H2O + 3'-GMP -> guanosine + phosphate in the cytoplasm. Guanosine 3'-phosphate phosphohydrolase (EC 3.1.3.6), no gene assigned. added after the Biolog update (PR #149); rhea:27862;3'-GMP_P Source
- H+ [extracellular] + 2-phosphoglycolate [extracellular] <-> H+ [cytoplasm] + 2-phosphoglycolate [cytoplasm]. 2-Phosphoglycolate transport in/out via proton symport, no gene assigned. added after the Biolog update (PR #149); seed:rxn05473;2-phosphoglycolate_P Source
- H2O + 2-phosphoglycolate -> phosphate + glycolate in the cytoplasm. 2-phosphoglycolate phosphohydrolase (EC 3.1.3.18), no gene assigned. added after the Biolog update (PR #149); rhea:14369;2-phosphoglycolate_P Source
- cysteamine S-phosphate [extracellular] <-> cysteamine S-phosphate [cytoplasm]. cysteamine S-phosphate transport via proton symport, no gene assigned. added after the Biolog update (PR #149); cysteamine S-phosphate_P Source
- H2O + cysteamine S-phosphate -> phosphate + cysteamine in the cytoplasm. alkaline phosphatase (EC 3.1.3.-), no gene assigned. added after the Biolog update (PR #149); rhea:37251;cysteamine S-phosphate_P Source
- oxygen + cysteamine -> H+ + hypotaurine in the cytoplasm. Cysteamine:oxygen oxidoreductase (EC 1.13.11.19), no gene assigned. added after the Biolog update (PR #149); rhea:14409;cysteamine S-phosphate_P Source
- H2O + NAD + hypotaurine -> H+ + NADH + taurine in the cytoplasm. hypotaurine:NAD+ oxidoreductase (EC 1.8.1.3), no gene assigned. added after the Biolog update (PR #149); rhea:17385;cysteamine S-phosphate_P Source
- taurine [cytoplasm] <-> taurine [extracellular]. taurine transport, no gene assigned. PMID 8293962.
- H+ [extracellular] + cysteamine [extracellular] <-> H+ [cytoplasm] + cysteamine [cytoplasm]. Cysteamine transport via proton antiport, no gene assigned. added after the Biolog update (PR #149); seed:rxn12622;cysteamine S-phosphate_P Source
- H+ [extracellular] + uridine 2'-phosphate [extracellular] <-> H+ [cytoplasm] + uridine 2'-phosphate [cytoplasm]. Uridine 2'-phosphate transport in via proton symport, no gene assigned. added after the Biolog update (PR #149); seed:rxn11403;uridine 2'-phosphate_P Source
- H2O + uridine 2'-phosphate -> phosphate + uridine in the cytoplasm. alkaline phosphatase (EC 3.1.3.-), no gene assigned. added after the Biolog update (PR #149); rhea:37355;uridine 2'-phosphate_P Source
- H+ [extracellular] + 3'-UMP [extracellular] <-> H+ [cytoplasm] + 3'-UMP [cytoplasm]. 3'-UMP transport in via proton symport, no gene assigned. added after the Biolog update (PR #149); seed:rxn05480;3'-UMP_P Source
- H2O + 3'-UMP -> phosphate + uridine in the cytoplasm. Uridine 3'-monophosphate phosphohydrolase (EC 3.1.3.6), no gene assigned. added after the Biolog update (PR #149); rhea:27890;3'-UMP_P Source
- H+ [extracellular] + Gly-Met [extracellular] <-> H+ [cytoplasm] + Gly-Met [cytoplasm]. Gly-Met transport via proton symport, encoded by COBRAProtein514 [DAL5] or COBRAProtein1141 [PTR2]. added after the Biolog update (PR #149); seed:rxn12552;Gly-Met_N Source
- H+ [cytoplasm] + Gly-Met [cytoplasm] <-> H+ [vacuole] + Gly-Met [vacuole]. Gly-Met transport via proton symport, no gene assigned. added after the Biolog update (PR #149); seed:rxn12552;Gly-Met_N Source
- H2O + Gly-Met -> L-methionine + L-glycine in the vacuole. dipeptidase (EC 3.4.13.18), no gene assigned. added after the Biolog update (PR #149); rhea:37323;Gly-Met_N Source
- H+ [extracellular] + N-phosphocreatine [extracellular] <-> H+ [cytoplasm] + N-phosphocreatine [cytoplasm]. N-phosphocreatine transport, no gene assigned. added after the Biolog update (PR #149); N-phosphocreatine_P Source